Patatin-like phospholipase domain-containing protein 4 (gene PNPLA4, UniProt P41247, HMDBP03160, locus Xp22.3); also called Protein GS2 (part 6 of 28)

Organism: Homo sapiens

Associated metabolites:
TG(16:0/18:2(9Z,12Z)/24:0); TG(16:0/18:2(9Z,12Z)/14:1(9Z)); TG(16:0/18:2(9Z,12Z)/16:1(9Z)); TG(16:0/18:2(9Z,12Z)/18:1(11Z)); TG(16:0/18:2(9Z,12Z)/18:1(9Z)); TG(16:0/18:2(9Z,12Z)/20:3(5Z,8Z,11Z)); TG(16:0/18:2(9Z,12Z)/22:1(13Z)); TG(16:0/18:2(9Z,12Z)/24:1(15Z)); TG(16:0/18:2(9Z,12Z)/18:3(6Z,9Z,12Z)); TG(16:0/18:2(9Z,12Z)/20:2n6); TG(16:0/18:2(9Z,12Z)/20:3n6); TG(16:0/18:2(9Z,12Z)/22:2(13Z,16Z)); TG(16:0/18:2(9Z,12Z)/22:4(7Z,10Z,13Z,16Z)); TG(16:0/18:2(9Z,12Z)/22:5(4Z,7Z,10Z,13Z,16Z)); TG(16:0/18:2(9Z,12Z)/18:3(9Z,12Z,15Z)); TG(16:0/18:2(9Z,12Z)/18:4(6Z,9Z,12Z,15Z)); TG(16:0/18:2(9Z,12Z)/20:4(8Z,11Z,14Z,17Z)); TG(16:0/18:2(9Z,12Z)/20:5(5Z,8Z,11Z,14Z,17Z)); TG(16:0/18:2(9Z,12Z)/22:5(7Z,10Z,13Z,16Z,19Z)); TG(16:0/18:2(9Z,12Z)/22:6(4Z,7Z,10Z,13Z,16Z,19Z)); TG(16:0/18:2(9Z,12Z)/O-18:0); TG(16:0/18:3(6Z,9Z,12Z)/16:0); TG(16:0/18:3(6Z,9Z,12Z)/18:0); TG(16:0/18:3(6Z,9Z,12Z)/20:0); TG(16:0/18:3(6Z,9Z,12Z)/22:0); TG(16:0/18:3(6Z,9Z,12Z)/24:0); TG(16:0/18:3(6Z,9Z,12Z)/14:1(9Z)); TG(16:0/18:3(6Z,9Z,12Z)/16:1(9Z)); TG(16:0/18:3(6Z,9Z,12Z)/18:1(11Z)); TG(16:0/18:3(6Z,9Z,12Z)/18:1(9Z)); TG(16:0/18:3(6Z,9Z,12Z)/20:1(11Z)); TG(16:0/18:3(6Z,9Z,12Z)/20:3(5Z,8Z,11Z)); TG(16:0/18:3(6Z,9Z,12Z)/22:1(13Z)); TG(16:0/18:3(6Z,9Z,12Z)/24:1(15Z)); TG(16:0/18:3(6Z,9Z,12Z)/18:2(9Z,12Z)); TG(16:0/18:3(6Z,9Z,12Z)/18:3(6Z,9Z,12Z)); TG(16:0/18:3(6Z,9Z,12Z)/20:2n6); TG(16:0/18:3(6Z,9Z,12Z)/20:3n6); TG(16:0/18:3(6Z,9Z,12Z)/20:4(5Z,8Z,11Z,14Z)); TG(16:0/18:3(6Z,9Z,12Z)/22:2(13Z,16Z)); TG(16:0/18:3(6Z,9Z,12Z)/22:4(7Z,10Z,13Z,16Z)); TG(16:0/18:3(6Z,9Z,12Z)/22:5(4Z,7Z,10Z,13Z,16Z)); TG(16:0/18:3(6Z,9Z,12Z)/18:3(9Z,12Z,15Z)); TG(16:0/18:3(6Z,9Z,12Z)/18:4(6Z,9Z,12Z,15Z)); TG(16:0/18:3(6Z,9Z,12Z)/20:4(8Z,11Z,14Z,17Z)); TG(16:0/18:3(6Z,9Z,12Z)/20:5(5Z,8Z,11Z,14Z,17Z)); TG(16:0/18:3(6Z,9Z,12Z)/22:5(7Z,10Z,13Z,16Z,19Z)); TG(16:0/18:3(6Z,9Z,12Z)/22:6(4Z,7Z,10Z,13Z,16Z,19Z)); TG(16:0/18:3(6Z,9Z,12Z)/O-18:0); TG(16:0/20:2n6/16:0); TG(16:0/20:2n6/18:0); TG(16:0/20:2n6/20:0); TG(16:0/20:2n6/22:0); TG(16:0/20:2n6/24:0); TG(16:0/20:2n6/14:1(9Z)); TG(16:0/20:2n6/16:1(9Z)); TG(16:0/20:2n6/18:1(11Z)); TG(16:0/20:2n6/18:1(9Z)); TG(16:0/20:2n6/20:1(11Z)); TG(16:0/20:2n6/20:3(5Z,8Z,11Z)); TG(16:0/20:2n6/22:1(13Z)); TG(16:0/20:2n6/24:1(15Z)); TG(16:0/20:2n6/18:2(9Z,12Z)); TG(16:0/20:2n6/18:3(6Z,9Z,12Z)); TG(16:0/20:2n6/20:2n6); TG(16:0/20:2n6/20:3n6); TG(16:0/20:2n6/20:4(5Z,8Z,11Z,14Z)); TG(16:0/20:2n6/22:2(13Z,16Z)); TG(16:0/20:2n6/22:4(7Z,10Z,13Z,16Z)); TG(16:0/20:2n6/22:5(4Z,7Z,10Z,13Z,16Z)); TG(16:0/20:2n6/18:3(9Z,12Z,15Z)); TG(16:0/20:2n6/18:4(6Z,9Z,12Z,15Z)); TG(16:0/20:2n6/20:4(8Z,11Z,14Z,17Z)); TG(16:0/20:2n6/20:5(5Z,8Z,11Z,14Z,17Z)); TG(16:0/20:2n6/22:5(7Z,10Z,13Z,16Z,19Z)); TG(16:0/20:2n6/22:6(4Z,7Z,10Z,13Z,16Z,19Z)); TG(16:0/20:2n6/O-18:0); TG(16:0/20:3n6/16:0); TG(16:0/20:3n6/18:0); TG(16:0/20:3n6/20:0); TG(16:0/20:3n6/22:0); TG(16:0/20:3n6/24:0); TG(16:0/20:3n6/14:1(9Z)); TG(16:0/20:3n6/16:1(9Z)); TG(16:0/20:3n6/18:1(11Z)); TG(16:0/20:3n6/18:1(9Z)); TG(16:0/20:3n6/20:1(11Z)); TG(16:0/20:3n6/20:3(5Z,8Z,11Z)); TG(16:0/20:3n6/22:1(13Z)); TG(16:0/20:3n6/24:1(15Z)); TG(16:0/20:3n6/18:2(9Z,12Z)); TG(16:0/20:3n6/18:3(6Z,9Z,12Z)); TG(16:0/20:3n6/20:2n6); TG(16:0/20:3n6/20:3n6); TG(16:0/20:3n6/20:4(5Z,8Z,11Z,14Z)); TG(16:0/20:3n6/22:2(13Z,16Z)); TG(16:0/20:3n6/22:4(7Z,10Z,13Z,16Z)); TG(16:0/20:3n6/22:5(4Z,7Z,10Z,13Z,16Z)); TG(16:0/20:3n6/18:3(9Z,12Z,15Z)); TG(16:0/20:3n6/18:4(6Z,9Z,12Z,15Z)); TG(16:0/20:3n6/20:4(8Z,11Z,14Z,17Z)); TG(16:0/20:3n6/20:5(5Z,8Z,11Z,14Z,17Z)); TG(16:0/20:3n6/22:5(7Z,10Z,13Z,16Z,19Z)); TG(16:0/20:3n6/22:6(4Z,7Z,10Z,13Z,16Z,19Z)); TG(16:0/20:3n6/O-18:0); TG(16:0/20:4(5Z,8Z,11Z,14Z)/16:0); TG(16:0/20:4(5Z,8Z,11Z,14Z)/18:0); TG(16:0/20:4(5Z,8Z,11Z,14Z)/20:0); TG(16:0/20:4(5Z,8Z,11Z,14Z)/22:0); TG(16:0/20:4(5Z,8Z,11Z,14Z)/24:0); TG(16:0/20:4(5Z,8Z,11Z,14Z)/14:1(9Z)); TG(16:0/20:4(5Z,8Z,11Z,14Z)/16:1(9Z)); TG(16:0/20:4(5Z,8Z,11Z,14Z)/18:1(11Z)); TG(16:0/20:4(5Z,8Z,11Z,14Z)/18:1(9Z)); TG(16:0/20:4(5Z,8Z,11Z,14Z)/20:1(11Z)); TG(16:0/20:4(5Z,8Z,11Z,14Z)/20:3(5Z,8Z,11Z)); TG(16:0/20:4(5Z,8Z,11Z,14Z)/22:1(13Z)); TG(16:0/20:4(5Z,8Z,11Z,14Z)/24:1(15Z)); TG(16:0/20:4(5Z,8Z,11Z,14Z)/18:2(9Z,12Z)); TG(16:0/20:4(5Z,8Z,11Z,14Z)/18:3(6Z,9Z,12Z)); TG(16:0/20:4(5Z,8Z,11Z,14Z)/20:2n6); TG(16:0/20:4(5Z,8Z,11Z,14Z)/20:3n6); TG(16:0/20:4(5Z,8Z,11Z,14Z)/22:2(13Z,16Z)); TG(16:0/20:4(5Z,8Z,11Z,14Z)/22:4(7Z,10Z,13Z,16Z)); TG(16:0/20:4(5Z,8Z,11Z,14Z)/22:5(4Z,7Z,10Z,13Z,16Z)); TG(16:0/20:4(5Z,8Z,11Z,14Z)/18:3(9Z,12Z,15Z)); TG(16:0/20:4(5Z,8Z,11Z,14Z)/18:4(6Z,9Z,12Z,15Z)); TG(16:0/20:4(5Z,8Z,11Z,14Z)/20:4(8Z,11Z,14Z,17Z)); TG(16:0/20:4(5Z,8Z,11Z,14Z)/20:5(5Z,8Z,11Z,14Z,17Z)); TG(16:0/20:4(5Z,8Z,11Z,14Z)/22:5(7Z,10Z,13Z,16Z,19Z)); TG(16:0/20:4(5Z,8Z,11Z,14Z)/22:6(4Z,7Z,10Z,13Z,16Z,19Z)); TG(16:0/20:4(5Z,8Z,11Z,14Z)/O-18:0); TG(16:0/22:2(13Z,16Z)/16:0); TG(16:0/22:2(13Z,16Z)/18:0); TG(16:0/22:2(13Z,16Z)/20:0); TG(16:0/22:2(13Z,16Z)/22:0); TG(16:0/22:2(13Z,16Z)/24:0); TG(16:0/22:2(13Z,16Z)/14:1(9Z)); TG(16:0/22:2(13Z,16Z)/16:1(9Z)); TG(16:0/22:2(13Z,16Z)/18:1(11Z)); TG(16:0/22:2(13Z,16Z)/18:1(9Z)); TG(16:0/22:2(13Z,16Z)/20:1(11Z)); TG(16:0/22:2(13Z,16Z)/20:3(5Z,8Z,11Z)); TG(16:0/22:2(13Z,16Z)/22:1(13Z)); TG(16:0/22:2(13Z,16Z)/24:1(15Z)); TG(16:0/22:2(13Z,16Z)/18:2(9Z,12Z)); TG(16:0/22:2(13Z,16Z)/18:3(6Z,9Z,12Z)); TG(16:0/22:2(13Z,16Z)/20:2n6); TG(16:0/22:2(13Z,16Z)/20:3n6); TG(16:0/22:2(13Z,16Z)/20:4(5Z,8Z,11Z,14Z)); TG(16:0/22:2(13Z,16Z)/22:2(13Z,16Z)); TG(16:0/22:2(13Z,16Z)/22:4(7Z,10Z,13Z,16Z)); TG(16:0/22:2(13Z,16Z)/22:5(4Z,7Z,10Z,13Z,16Z)); TG(16:0/22:2(13Z,16Z)/18:3(9Z,12Z,15Z)); TG(16:0/22:2(13Z,16Z)/18:4(6Z,9Z,12Z,15Z)); TG(16:0/22:2(13Z,16Z)/20:4(8Z,11Z,14Z,17Z)); TG(16:0/22:2(13Z,16Z)/20:5(5Z,8Z,11Z,14Z,17Z)); TG(16:0/22:2(13Z,16Z)/22:5(7Z,10Z,13Z,16Z,19Z)); TG(16:0/22:2(13Z,16Z)/22:6(4Z,7Z,10Z,13Z,16Z,19Z)); TG(16:0/22:2(13Z,16Z)/O-18:0); TG(16:0/22:4(7Z,10Z,13Z,16Z)/16:0); TG(16:0/22:4(7Z,10Z,13Z,16Z)/18:0); TG(16:0/22:4(7Z,10Z,13Z,16Z)/20:0); TG(16:0/22:4(7Z,10Z,13Z,16Z)/22:0); TG(16:0/22:4(7Z,10Z,13Z,16Z)/24:0); TG(16:0/22:4(7Z,10Z,13Z,16Z)/14:1(9Z)); TG(16:0/22:4(7Z,10Z,13Z,16Z)/16:1(9Z)); TG(16:0/22:4(7Z,10Z,13Z,16Z)/18:1(11Z)); TG(16:0/22:4(7Z,10Z,13Z,16Z)/18:1(9Z)); TG(16:0/22:4(7Z,10Z,13Z,16Z)/20:1(11Z)); TG(16:0/22:4(7Z,10Z,13Z,16Z)/20:3(5Z,8Z,11Z)); TG(16:0/22:4(7Z,10Z,13Z,16Z)/22:1(13Z)); TG(16:0/22:4(7Z,10Z,13Z,16Z)/24:1(15Z)); TG(16:0/22:4(7Z,10Z,13Z,16Z)/18:2(9Z,12Z)); TG(16:0/22:4(7Z,10Z,13Z,16Z)/18:3(6Z,9Z,12Z)); TG(16:0/22:4(7Z,10Z,13Z,16Z)/20:2n6); TG(16:0/22:4(7Z,10Z,13Z,16Z)/20:3n6); TG(16:0/22:4(7Z,10Z,13Z,16Z)/20:4(5Z,8Z,11Z,14Z)); TG(16:0/22:4(7Z,10Z,13Z,16Z)/22:2(13Z,16Z)); TG(16:0/22:4(7Z,10Z,13Z,16Z)/22:4(7Z,10Z,13Z,16Z)); TG(16:0/22:4(7Z,10Z,13Z,16Z)/22:5(4Z,7Z,10Z,13Z,16Z)); TG(16:0/22:4(7Z,10Z,13Z,16Z)/18:3(9Z,12Z,15Z)); TG(16:0/22:4(7Z,10Z,13Z,16Z)/18:4(6Z,9Z,12Z,15Z)); TG(16:0/22:4(7Z,10Z,13Z,16Z)/20:4(8Z,11Z,14Z,17Z)); TG(16:0/22:4(7Z,10Z,13Z,16Z)/20:5(5Z,8Z,11Z,14Z,17Z)); TG(16:0/22:4(7Z,10Z,13Z,16Z)/22:5(7Z,10Z,13Z,16Z,19Z)); TG(16:0/22:4(7Z,10Z,13Z,16Z)/22:6(4Z,7Z,10Z,13Z,16Z,19Z)); TG(16:0/22:4(7Z,10Z,13Z,16Z)/O-18:0); TG(16:0/22:5(4Z,7Z,10Z,13Z,16Z)/16:0); TG(16:0/22:5(4Z,7Z,10Z,13Z,16Z)/18:0); TG(16:0/22:5(4Z,7Z,10Z,13Z,16Z)/20:0); TG(16:0/22:5(4Z,7Z,10Z,13Z,16Z)/22:0); TG(16:0/22:5(4Z,7Z,10Z,13Z,16Z)/24:0); TG(16:0/22:5(4Z,7Z,10Z,13Z,16Z)/14:1(9Z)); TG(16:0/22:5(4Z,7Z,10Z,13Z,16Z)/16:1(9Z)); TG(16:0/22:5(4Z,7Z,10Z,13Z,16Z)/18:1(11Z)); TG(16:0/22:5(4Z,7Z,10Z,13Z,16Z)/18:1(9Z)); TG(16:0/22:5(4Z,7Z,10Z,13Z,16Z)/20:1(11Z)); TG(16:0/22:5(4Z,7Z,10Z,13Z,16Z)/20:3(5Z,8Z,11Z)); TG(16:0/22:5(4Z,7Z,10Z,13Z,16Z)/22:1(13Z)); TG(16:0/22:5(4Z,7Z,10Z,13Z,16Z)/24:1(15Z)); TG(16:0/22:5(4Z,7Z,10Z,13Z,16Z)/18:2(9Z,12Z)); TG(16:0/22:5(4Z,7Z,10Z,13Z,16Z)/18:3(6Z,9Z,12Z)); TG(16:0/22:5(4Z,7Z,10Z,13Z,16Z)/20:2n6); TG(16:0/22:5(4Z,7Z,10Z,13Z,16Z)/20:3n6); TG(16:0/22:5(4Z,7Z,10Z,13Z,16Z)/20:4(5Z,8Z,11Z,14Z)); TG(16:0/22:5(4Z,7Z,10Z,13Z,16Z)/22:2(13Z,16Z)); TG(16:0/22:5(4Z,7Z,10Z,13Z,16Z)/22:4(7Z,10Z,13Z,16Z)); TG(16:0/22:5(4Z,7Z,10Z,13Z,16Z)/22:5(4Z,7Z,10Z,13Z,16Z)); TG(16:0/22:5(4Z,7Z,10Z,13Z,16Z)/18:3(9Z,12Z,15Z)); TG(16:0/22:5(4Z,7Z,10Z,13Z,16Z)/18:4(6Z,9Z,12Z,15Z)); TG(16:0/22:5(4Z,7Z,10Z,13Z,16Z)/20:4(8Z,11Z,14Z,17Z)); TG(16:0/22:5(4Z,7Z,10Z,13Z,16Z)/20:5(5Z,8Z,11Z,14Z,17Z)); TG(16:0/22:5(4Z,7Z,10Z,13Z,16Z)/22:5(7Z,10Z,13Z,16Z,19Z)); TG(16:0/22:5(4Z,7Z,10Z,13Z,16Z)/22:6(4Z,7Z,10Z,13Z,16Z,19Z)); TG(16:0/22:5(4Z,7Z,10Z,13Z,16Z)/O-18:0); TG(16:0/18:3(9Z,12Z,15Z)/16:0); TG(16:0/18:3(9Z,12Z,15Z)/18:0); TG(16:0/18:3(9Z,12Z,15Z)/20:0); TG(16:0/18:3(9Z,12Z,15Z)/22:0); TG(16:0/18:3(9Z,12Z,15Z)/24:0); TG(16:0/18:3(9Z,12Z,15Z)/14:1(9Z)); TG(16:0/18:3(9Z,12Z,15Z)/16:1(9Z)); TG(16:0/18:3(9Z,12Z,15Z)/18:1(11Z)); TG(16:0/18:3(9Z,12Z,15Z)/18:1(9Z)); TG(16:0/18:3(9Z,12Z,15Z)/20:1(11Z)); TG(16:0/18:3(9Z,12Z,15Z)/20:3(5Z,8Z,11Z)); TG(16:0/18:3(9Z,12Z,15Z)/22:1(13Z)); TG(16:0/18:3(9Z,12Z,15Z)/24:1(15Z)); TG(16:0/18:3(9Z,12Z,15Z)/18:2(9Z,12Z)); TG(16:0/18:3(9Z,12Z,15Z)/18:3(6Z,9Z,12Z)); TG(16:0/18:3(9Z,12Z,15Z)/20:2n6); TG(16:0/18:3(9Z,12Z,15Z)/20:3n6); TG(16:0/18:3(9Z,12Z,15Z)/20:4(5Z,8Z,11Z,14Z)); TG(16:0/18:3(9Z,12Z,15Z)/22:2(13Z,16Z)); TG(16:0/18:3(9Z,12Z,15Z)/22:4(7Z,10Z,13Z,16Z)); TG(16:0/18:3(9Z,12Z,15Z)/22:5(4Z,7Z,10Z,13Z,16Z)); TG(16:0/18:3(9Z,12Z,15Z)/18:3(9Z,12Z,15Z)); TG(16:0/18:3(9Z,12Z,15Z)/18:4(6Z,9Z,12Z,15Z)); TG(16:0/18:3(9Z,12Z,15Z)/20:4(8Z,11Z,14Z,17Z)); TG(16:0/18:3(9Z,12Z,15Z)/20:5(5Z,8Z,11Z,14Z,17Z)); TG(16:0/18:3(9Z,12Z,15Z)/22:5(7Z,10Z,13Z,16Z,19Z)); TG(16:0/18:3(9Z,12Z,15Z)/22:6(4Z,7Z,10Z,13Z,16Z,19Z)); TG(16:0/18:3(9Z,12Z,15Z)/O-18:0); TG(16:0/18:4(6Z,9Z,12Z,15Z)/16:0); TG(16:0/18:4(6Z,9Z,12Z,15Z)/18:0); TG(16:0/18:4(6Z,9Z,12Z,15Z)/20:0); TG(16:0/18:4(6Z,9Z,12Z,15Z)/22:0); TG(16:0/18:4(6Z,9Z,12Z,15Z)/24:0); TG(16:0/18:4(6Z,9Z,12Z,15Z)/14:1(9Z)); TG(16:0/18:4(6Z,9Z,12Z,15Z)/16:1(9Z)); TG(16:0/18:4(6Z,9Z,12Z,15Z)/18:1(11Z)); TG(16:0/18:4(6Z,9Z,12Z,15Z)/18:1(9Z)); TG(16:0/18:4(6Z,9Z,12Z,15Z)/20:1(11Z)); TG(16:0/18:4(6Z,9Z,12Z,15Z)/20:3(5Z,8Z,11Z)); TG(16:0/18:4(6Z,9Z,12Z,15Z)/22:1(13Z)); TG(16:0/18:4(6Z,9Z,12Z,15Z)/24:1(15Z)); TG(16:0/18:4(6Z,9Z,12Z,15Z)/18:2(9Z,12Z)); TG(16:0/18:4(6Z,9Z,12Z,15Z)/18:3(6Z,9Z,12Z)); TG(16:0/18:4(6Z,9Z,12Z,15Z)/20:2n6); TG(16:0/18:4(6Z,9Z,12Z,15Z)/20:3n6); TG(16:0/18:4(6Z,9Z,12Z,15Z)/20:4(5Z,8Z,11Z,14Z)); TG(16:0/18:4(6Z,9Z,12Z,15Z)/22:2(13Z,16Z)); TG(16:0/18:4(6Z,9Z,12Z,15Z)/22:4(7Z,10Z,13Z,16Z)); TG(16:0/18:4(6Z,9Z,12Z,15Z)/22:5(4Z,7Z,10Z,13Z,16Z)); TG(16:0/18:4(6Z,9Z,12Z,15Z)/18:3(9Z,12Z,15Z)); TG(16:0/18:4(6Z,9Z,12Z,15Z)/18:4(6Z,9Z,12Z,15Z)); TG(16:0/18:4(6Z,9Z,12Z,15Z)/20:4(8Z,11Z,14Z,17Z)); TG(16:0/18:4(6Z,9Z,12Z,15Z)/20:5(5Z,8Z,11Z,14Z,17Z)); TG(16:0/18:4(6Z,9Z,12Z,15Z)/22:5(7Z,10Z,13Z,16Z,19Z)); TG(16:0/18:4(6Z,9Z,12Z,15Z)/22:6(4Z,7Z,10Z,13Z,16Z,19Z)); TG(16:0/18:4(6Z,9Z,12Z,15Z)/O-18:0); TG(16:0/20:4(8Z,11Z,14Z,17Z)/16:0); TG(16:0/20:4(8Z,11Z,14Z,17Z)/18:0); TG(16:0/20:4(8Z,11Z,14Z,17Z)/20:0); TG(16:0/20:4(8Z,11Z,14Z,17Z)/22:0); TG(16:0/20:4(8Z,11Z,14Z,17Z)/24:0); TG(16:0/20:4(8Z,11Z,14Z,17Z)/14:1(9Z)); TG(16:0/20:4(8Z,11Z,14Z,17Z)/16:1(9Z)); TG(16:0/20:4(8Z,11Z,14Z,17Z)/18:1(11Z)); TG(16:0/20:4(8Z,11Z,14Z,17Z)/18:1(9Z)); TG(16:0/20:4(8Z,11Z,14Z,17Z)/20:1(11Z)); TG(16:0/20:4(8Z,11Z,14Z,17Z)/20:3(5Z,8Z,11Z)); TG(16:0/20:4(8Z,11Z,14Z,17Z)/22:1(13Z)); TG(16:0/20:4(8Z,11Z,14Z,17Z)/24:1(15Z)); TG(16:0/20:4(8Z,11Z,14Z,17Z)/18:2(9Z,12Z)); TG(16:0/20:4(8Z,11Z,14Z,17Z)/18:3(6Z,9Z,12Z)); TG(16:0/20:4(8Z,11Z,14Z,17Z)/20:2n6); TG(16:0/20:4(8Z,11Z,14Z,17Z)/20:3n6); TG(16:0/20:4(8Z,11Z,14Z,17Z)/20:4(5Z,8Z,11Z,14Z)); TG(16:0/20:4(8Z,11Z,14Z,17Z)/22:2(13Z,16Z)); TG(16:0/20:4(8Z,11Z,14Z,17Z)/22:4(7Z,10Z,13Z,16Z)); TG(16:0/20:4(8Z,11Z,14Z,17Z)/22:5(4Z,7Z,10Z,13Z,16Z)); TG(16:0/20:4(8Z,11Z,14Z,17Z)/18:3(9Z,12Z,15Z)); TG(16:0/20:4(8Z,11Z,14Z,17Z)/18:4(6Z,9Z,12Z,15Z)); TG(16:0/20:4(8Z,11Z,14Z,17Z)/20:4(8Z,11Z,14Z,17Z)); TG(16:0/20:4(8Z,11Z,14Z,17Z)/20:5(5Z,8Z,11Z,14Z,17Z)); TG(16:0/20:4(8Z,11Z,14Z,17Z)/22:5(7Z,10Z,13Z,16Z,19Z)); TG(16:0/20:4(8Z,11Z,14Z,17Z)/22:6(4Z,7Z,10Z,13Z,16Z,19Z)); TG(16:0/20:4(8Z,11Z,14Z,17Z)/O-18:0); TG(16:0/20:5(5Z,8Z,11Z,14Z,17Z)/16:0); TG(16:0/20:5(5Z,8Z,11Z,14Z,17Z)/18:0); TG(16:0/20:5(5Z,8Z,11Z,14Z,17Z)/20:0); TG(16:0/20:5(5Z,8Z,11Z,14Z,17Z)/22:0); TG(16:0/20:5(5Z,8Z,11Z,14Z,17Z)/24:0); TG(16:0/20:5(5Z,8Z,11Z,14Z,17Z)/14:1(9Z)); TG(16:0/20:5(5Z,8Z,11Z,14Z,17Z)/16:1(9Z)); TG(16:0/20:5(5Z,8Z,11Z,14Z,17Z)/18:1(11Z)); TG(16:0/20:5(5Z,8Z,11Z,14Z,17Z)/18:1(9Z)); TG(16:0/20:5(5Z,8Z,11Z,14Z,17Z)/20:1(11Z)); TG(16:0/20:5(5Z,8Z,11Z,14Z,17Z)/20:3(5Z,8Z,11Z)); TG(16:0/20:5(5Z,8Z,11Z,14Z,17Z)/22:1(13Z)); TG(16:0/20:5(5Z,8Z,11Z,14Z,17Z)/24:1(15Z)); TG(16:0/20:5(5Z,8Z,11Z,14Z,17Z)/18:2(9Z,12Z)); TG(16:0/20:5(5Z,8Z,11Z,14Z,17Z)/18:3(6Z,9Z,12Z)); TG(16:0/20:5(5Z,8Z,11Z,14Z,17Z)/20:2n6); TG(16:0/20:5(5Z,8Z,11Z,14Z,17Z)/20:3n6); TG(16:0/20:5(5Z,8Z,11Z,14Z,17Z)/20:4(5Z,8Z,11Z,14Z)); TG(16:0/20:5(5Z,8Z,11Z,14Z,17Z)/22:2(13Z,16Z)); TG(16:0/20:5(5Z,8Z,11Z,14Z,17Z)/22:4(7Z,10Z,13Z,16Z)); TG(16:0/20:5(5Z,8Z,11Z,14Z,17Z)/22:5(4Z,7Z,10Z,13Z,16Z)); TG(16:0/20:5(5Z,8Z,11Z,14Z,17Z)/18:3(9Z,12Z,15Z)); TG(16:0/20:5(5Z,8Z,11Z,14Z,17Z)/18:4(6Z,9Z,12Z,15Z)); TG(16:0/20:5(5Z,8Z,11Z,14Z,17Z)/20:4(8Z,11Z,14Z,17Z)); TG(16:0/20:5(5Z,8Z,11Z,14Z,17Z)/20:5(5Z,8Z,11Z,14Z,17Z)); TG(16:0/20:5(5Z,8Z,11Z,14Z,17Z)/22:5(7Z,10Z,13Z,16Z,19Z)); TG(16:0/20:5(5Z,8Z,11Z,14Z,17Z)/22:6(4Z,7Z,10Z,13Z,16Z,19Z)); TG(16:0/20:5(5Z,8Z,11Z,14Z,17Z)/O-18:0); TG(16:0/22:5(7Z,10Z,13Z,16Z,19Z)/16:0); TG(16:0/22:5(7Z,10Z,13Z,16Z,19Z)/18:0); TG(16:0/22:5(7Z,10Z,13Z,16Z,19Z)/20:0); TG(16:0/22:5(7Z,10Z,13Z,16Z,19Z)/22:0); TG(16:0/22:5(7Z,10Z,13Z,16Z,19Z)/24:0); TG(16:0/22:5(7Z,10Z,13Z,16Z,19Z)/14:1(9Z)); TG(16:0/22:5(7Z,10Z,13Z,16Z,19Z)/16:1(9Z)); TG(16:0/22:5(7Z,10Z,13Z,16Z,19Z)/18:1(11Z)); TG(16:0/22:5(7Z,10Z,13Z,16Z,19Z)/18:1(9Z)); TG(16:0/22:5(7Z,10Z,13Z,16Z,19Z)/20:1(11Z)); TG(16:0/22:5(7Z,10Z,13Z,16Z,19Z)/20:3(5Z,8Z,11Z)); TG(16:0/22:5(7Z,10Z,13Z,16Z,19Z)/22:1(13Z)); TG(16:0/22:5(7Z,10Z,13Z,16Z,19Z)/24:1(15Z)); TG(16:0/22:5(7Z,10Z,13Z,16Z,19Z)/18:2(9Z,12Z)); TG(16:0/22:5(7Z,10Z,13Z,16Z,19Z)/18:3(6Z,9Z,12Z)); TG(16:0/22:5(7Z,10Z,13Z,16Z,19Z)/20:2n6); TG(16:0/22:5(7Z,10Z,13Z,16Z,19Z)/20:3n6); TG(16:0/22:5(7Z,10Z,13Z,16Z,19Z)/20:4(5Z,8Z,11Z,14Z)); TG(16:0/22:5(7Z,10Z,13Z,16Z,19Z)/22:2(13Z,16Z)); TG(16:0/22:5(7Z,10Z,13Z,16Z,19Z)/22:4(7Z,10Z,13Z,16Z)); TG(16:0/22:5(7Z,10Z,13Z,16Z,19Z)/22:5(4Z,7Z,10Z,13Z,16Z)); TG(16:0/22:5(7Z,10Z,13Z,16Z,19Z)/18:3(9Z,12Z,15Z)); TG(16:0/22:5(7Z,10Z,13Z,16Z,19Z)/18:4(6Z,9Z,12Z,15Z)); TG(16:0/22:5(7Z,10Z,13Z,16Z,19Z)/20:4(8Z,11Z,14Z,17Z)); TG(16:0/22:5(7Z,10Z,13Z,16Z,19Z)/20:5(5Z,8Z,11Z,14Z,17Z)); TG(16:0/22:5(7Z,10Z,13Z,16Z,19Z)/22:5(7Z,10Z,13Z,16Z,19Z)); TG(16:0/22:5(7Z,10Z,13Z,16Z,19Z)/22:6(4Z,7Z,10Z,13Z,16Z,19Z)); TG(16:0/22:5(7Z,10Z,13Z,16Z,19Z)/O-18:0); TG(16:0/22:6(4Z,7Z,10Z,13Z,16Z,19Z)/16:0); TG(16:0/22:6(4Z,7Z,10Z,13Z,16Z,19Z)/18:0); TG(16:0/22:6(4Z,7Z,10Z,13Z,16Z,19Z)/20:0); TG(16:0/22:6(4Z,7Z,10Z,13Z,16Z,19Z)/22:0); TG(16:0/22:6(4Z,7Z,10Z,13Z,16Z,19Z)/24:0); TG(16:0/22:6(4Z,7Z,10Z,13Z,16Z,19Z)/14:1(9Z)); TG(16:0/22:6(4Z,7Z,10Z,13Z,16Z,19Z)/16:1(9Z)); TG(16:0/22:6(4Z,7Z,10Z,13Z,16Z,19Z)/18:1(11Z)); TG(16:0/22:6(4Z,7Z,10Z,13Z,16Z,19Z)/18:1(9Z)); TG(16:0/22:6(4Z,7Z,10Z,13Z,16Z,19Z)/20:1(11Z)); TG(16:0/22:6(4Z,7Z,10Z,13Z,16Z,19Z)/20:3(5Z,8Z,11Z)); TG(16:0/22:6(4Z,7Z,10Z,13Z,16Z,19Z)/22:1(13Z)); TG(16:0/22:6(4Z,7Z,10Z,13Z,16Z,19Z)/24:1(15Z)); TG(16:0/22:6(4Z,7Z,10Z,13Z,16Z,19Z)/18:2(9Z,12Z)); TG(16:0/22:6(4Z,7Z,10Z,13Z,16Z,19Z)/18:3(6Z,9Z,12Z)); TG(16:0/22:6(4Z,7Z,10Z,13Z,16Z,19Z)/20:2n6); TG(16:0/22:6(4Z,7Z,10Z,13Z,16Z,19Z)/20:3n6); TG(16:0/22:6(4Z,7Z,10Z,13Z,16Z,19Z)/20:4(5Z,8Z,11Z,14Z)); TG(16:0/22:6(4Z,7Z,10Z,13Z,16Z,19Z)/22:2(13Z,16Z)); TG(16:0/22:6(4Z,7Z,10Z,13Z,16Z,19Z)/22:4(7Z,10Z,13Z,16Z)); TG(16:0/22:6(4Z,7Z,10Z,13Z,16Z,19Z)/22:5(4Z,7Z,10Z,13Z,16Z)); TG(16:0/22:6(4Z,7Z,10Z,13Z,16Z,19Z)/18:3(9Z,12Z,15Z)); TG(16:0/22:6(4Z,7Z,10Z,13Z,16Z,19Z)/18:4(6Z,9Z,12Z,15Z)); TG(16:0/22:6(4Z,7Z,10Z,13Z,16Z,19Z)/20:4(8Z,11Z,14Z,17Z)); TG(16:0/22:6(4Z,7Z,10Z,13Z,16Z,19Z)/20:5(5Z,8Z,11Z,14Z,17Z)); TG(16:0/22:6(4Z,7Z,10Z,13Z,16Z,19Z)/22:5(7Z,10Z,13Z,16Z,19Z)); TG(16:0/22:6(4Z,7Z,10Z,13Z,16Z,19Z)/22:6(4Z,7Z,10Z,13Z,16Z,19Z)); TG(16:0/22:6(4Z,7Z,10Z,13Z,16Z,19Z)/O-18:0); TG(16:0/O-18:0/16:0); TG(16:0/O-18:0/18:0); TG(16:0/O-18:0/20:0); TG(16:0/O-18:0/22:0); TG(16:0/O-18:0/24:0); TG(16:0/O-18:0/14:1(9Z)); TG(16:0/O-18:0/16:1(9Z)); TG(16:0/O-18:0/18:1(11Z)); TG(16:0/O-18:0/18:1(9Z)); TG(16:0/O-18:0/20:1(11Z)); TG(16:0/O-18:0/20:3(5Z,8Z,11Z)); TG(16:0/O-18:0/22:1(13Z)); TG(16:0/O-18:0/24:1(15Z)); TG(16:0/O-18:0/18:2(9Z,12Z)); TG(16:0/O-18:0/18:3(6Z,9Z,12Z)); TG(16:0/O-18:0/20:2n6); TG(16:0/O-18:0/20:3n6); TG(16:0/O-18:0/20:4(5Z,8Z,11Z,14Z)); TG(16:0/O-18:0/22:2(13Z,16Z)); TG(16:0/O-18:0/22:4(7Z,10Z,13Z,16Z)); TG(16:0/O-18:0/22:5(4Z,7Z,10Z,13Z,16Z)); TG(16:0/O-18:0/18:3(9Z,12Z,15Z)); TG(16:0/O-18:0/18:4(6Z,9Z,12Z,15Z)); TG(16:0/O-18:0/20:4(8Z,11Z,14Z,17Z)); TG(16:0/O-18:0/20:5(5Z,8Z,11Z,14Z,17Z)); TG(16:0/O-18:0/22:5(7Z,10Z,13Z,16Z,19Z)); TG(16:0/O-18:0/22:6(4Z,7Z,10Z,13Z,16Z,19Z)); TG(18:0/14:0/20:0); TG(18:0/14:0/22:0); TG(18:0/14:0/24:0); TG(18:0/14:0/14:1(9Z)); TG(18:0/14:0/20:1(11Z)); TG(18:0/14:0/20:3(5Z,8Z,11Z)); TG(18:0/14:0/22:1(13Z)); TG(18:0/14:0/24:1(15Z)); TG(18:0/14:0/18:3(6Z,9Z,12Z)); TG(18:0/14:0/20:2n6); TG(18:0/14:0/20:3n6); TG(18:0/14:0/20:4(5Z,8Z,11Z,14Z)); TG(18:0/14:0/22:2(13Z,16Z)); TG(18:0/14:0/22:4(7Z,10Z,13Z,16Z)); TG(18:0/14:0/22:5(4Z,7Z,10Z,13Z,16Z)); TG(18:0/14:0/18:3(9Z,12Z,15Z)); TG(18:0/14:0/18:4(6Z,9Z,12Z,15Z)); TG(18:0/14:0/20:4(8Z,11Z,14Z,17Z)); TG(18:0/14:0/20:5(5Z,8Z,11Z,14Z,17Z)); TG(18:0/14:0/22:5(7Z,10Z,13Z,16Z,19Z)); TG(18:0/14:0/22:6(4Z,7Z,10Z,13Z,16Z,19Z)); TG(18:0/14:0/O-18:0); TG(18:0/15:0/18:0); TG(18:0/15:0/20:0); TG(18:0/15:0/22:0); TG(18:0/15:0/24:0); TG(18:0/15:0/14:1(9Z)); TG(18:0/15:0/16:1(9Z)); TG(18:0/15:0/18:1(11Z)); TG(18:0/15:0/18:1(9Z)); TG(18:0/15:0/20:1(11Z)); TG(18:0/15:0/20:3(5Z,8Z,11Z)); TG(18:0/15:0/22:1(13Z)); TG(18:0/15:0/24:1(15Z)); TG(18:0/15:0/18:2(9Z,12Z)); TG(18:0/15:0/18:3(6Z,9Z,12Z)); TG(18:0/15:0/20:2n6); TG(18:0/15:0/20:3n6); TG(18:0/15:0/20:4(5Z,8Z,11Z,14Z)); TG(18:0/15:0/22:2(13Z,16Z)); TG(18:0/15:0/22:4(7Z,10Z,13Z,16Z)); TG(18:0/15:0/22:5(4Z,7Z,10Z,13Z,16Z)); TG(18:0/15:0/18:3(9Z,12Z,15Z)); TG(18:0/15:0/18:4(6Z,9Z,12Z,15Z)); TG(18:0/15:0/20:4(8Z,11Z,14Z,17Z)); TG(18:0/15:0/20:5(5Z,8Z,11Z,14Z,17Z)); TG(18:0/15:0/22:5(7Z,10Z,13Z,16Z,19Z)); TG(18:0/15:0/22:6(4Z,7Z,10Z,13Z,16Z,19Z)); TG(18:0/15:0/O-18:0); TG(18:0/16:0/18:0); TG(18:0/16:0/20:0); TG(18:0/16:0/22:0); TG(18:0/16:0/24:0); TG(18:0/16:0/14:1(9Z)); TG(18:0/16:0/16:1(9Z)); TG(18:0/16:0/18:1(9Z)); TG(18:0/16:0/20:1(11Z)); TG(18:0/16:0/20:3(5Z,8Z,11Z)); TG(18:0/16:0/22:1(13Z)); TG(18:0/16:0/24:1(15Z)); TG(18:0/16:0/18:2(9Z,12Z)); TG(18:0/16:0/18:3(6Z,9Z,12Z)); TG(18:0/16:0/20:2n6); TG(18:0/16:0/20:3n6); TG(18:0/16:0/20:4(5Z,8Z,11Z,14Z)); TG(18:0/16:0/22:2(13Z,16Z)); TG(18:0/16:0/22:4(7Z,10Z,13Z,16Z)); TG(18:0/16:0/22:5(4Z,7Z,10Z,13Z,16Z)); TG(18:0/16:0/18:4(6Z,9Z,12Z,15Z)); TG(18:0/16:0/20:4(8Z,11Z,14Z,17Z)); TG(18:0/16:0/20:5(5Z,8Z,11Z,14Z,17Z)); TG(18:0/16:0/22:5(7Z,10Z,13Z,16Z,19Z)); TG(18:0/16:0/22:6(4Z,7Z,10Z,13Z,16Z,19Z)); TG(18:0/16:0/O-18:0); TG(18:0/18:0/22:0); TG(18:0/18:0/24:0); TG(18:0/18:0/14:1(9Z)); TG(18:0/18:0/16:1(9Z)); TG(18:0/18:0/20:3(5Z,8Z,11Z)); TG(18:0/18:0/22:1(13Z)); TG(18:0/18:0/24:1(15Z)); TG(18:0/18:0/18:3(6Z,9Z,12Z)); TG(18:0/18:0/20:2n6); TG(18:0/18:0/20:3n6); TG(18:0/18:0/22:2(13Z,16Z)); TG(18:0/18:0/22:4(7Z,10Z,13Z,16Z)); TG(18:0/18:0/22:5(4Z,7Z,10Z,13Z,16Z)); TG(18:0/18:0/18:3(9Z,12Z,15Z)); TG(18:0/18:0/18:4(6Z,9Z,12Z,15Z)); TG(18:0/18:0/20:4(8Z,11Z,14Z,17Z)); TG(18:0/18:0/20:5(5Z,8Z,11Z,14Z,17Z)); TG(18:0/18:0/22:5(7Z,10Z,13Z,16Z,19Z)); TG(18:0/18:0/22:6(4Z,7Z,10Z,13Z,16Z,19Z)); TG(18:0/18:0/O-18:0); TG(18:0/20:0/18:0); TG(18:0/20:0/22:0); TG(18:0/20:0/24:0); TG(18:0/20:0/14:1(9Z)); TG(18:0/20:0/16:1(9Z)); TG(18:0/20:0/18:1(11Z)); TG(18:0/20:0/18:1(9Z)); TG(18:0/20:0/20:3(5Z,8Z,11Z)); TG(18:0/20:0/22:1(13Z)); TG(18:0/20:0/24:1(15Z)); TG(18:0/20:0/18:2(9Z,12Z)); TG(18:0/20:0/18:3(6Z,9Z,12Z)); TG(18:0/20:0/20:2n6); TG(18:0/20:0/20:3n6); TG(18:0/20:0/22:2(13Z,16Z)); TG(18:0/20:0/22:4(7Z,10Z,13Z,16Z)); TG(18:0/20:0/22:5(4Z,7Z,10Z,13Z,16Z)); TG(18:0/20:0/18:3(9Z,12Z,15Z)); TG(18:0/20:0/18:4(6Z,9Z,12Z,15Z)); TG(18:0/20:0/20:4(8Z,11Z,14Z,17Z)); TG(18:0/20:0/20:5(5Z,8Z,11Z,14Z,17Z)); TG(18:0/20:0/22:5(7Z,10Z,13Z,16Z,19Z)); TG(18:0/20:0/22:6(4Z,7Z,10Z,13Z,16Z,19Z)); TG(18:0/20:0/O-18:0); TG(18:0/22:0/18:0); TG(18:0/22:0/20:0); TG(18:0/22:0/22:0); TG(18:0/22:0/24:0); TG(18:0/22:0/14:1(9Z)); TG(18:0/22:0/16:1(9Z)); TG(18:0/22:0/18:1(11Z)); TG(18:0/22:0/18:1(9Z)); TG(18:0/22:0/20:1(11Z)); TG(18:0/22:0/20:3(5Z,8Z,11Z)); TG(18:0/22:0/22:1(13Z)); TG(18:0/22:0/24:1(15Z)); TG(18:0/22:0/18:2(9Z,12Z)); TG(18:0/22:0/18:3(6Z,9Z,12Z)); TG(18:0/22:0/20:2n6); TG(18:0/22:0/20:3n6); TG(18:0/22:0/20:4(5Z,8Z,11Z,14Z)); TG(18:0/22:0/22:2(13Z,16Z)); TG(18:0/22:0/22:4(7Z,10Z,13Z,16Z)); TG(18:0/22:0/22:5(4Z,7Z,10Z,13Z,16Z)); TG(18:0/22:0/18:3(9Z,12Z,15Z)); TG(18:0/22:0/18:4(6Z,9Z,12Z,15Z)); TG(18:0/22:0/20:4(8Z,11Z,14Z,17Z)); TG(18:0/22:0/20:5(5Z,8Z,11Z,14Z,17Z)); TG(18:0/22:0/22:5(7Z,10Z,13Z,16Z,19Z)); TG(18:0/22:0/22:6(4Z,7Z,10Z,13Z,16Z,19Z)); TG(18:0/22:0/O-18:0); TG(18:0/24:0/18:0); TG(18:0/24:0/20:0); TG(18:0/24:0/22:0); TG(18:0/24:0/24:0); TG(18:0/24:0/14:1(9Z)); TG(18:0/24:0/16:1(9Z)); TG(18:0/24:0/18:1(11Z)); TG(18:0/24:0/18:1(9Z)); TG(18:0/24:0/20:1(11Z)); TG(18:0/24:0/20:3(5Z,8Z,11Z)); TG(18:0/24:0/22:1(13Z)); TG(18:0/24:0/24:1(15Z)); TG(18:0/24:0/18:2(9Z,12Z)); TG(18:0/24:0/18:3(6Z,9Z,12Z)); TG(18:0/24:0/20:2n6); TG(18:0/24:0/20:3n6); TG(18:0/24:0/20:4(5Z,8Z,11Z,14Z)); TG(18:0/24:0/22:2(13Z,16Z)); TG(18:0/24:0/22:4(7Z,10Z,13Z,16Z)); TG(18:0/24:0/22:5(4Z,7Z,10Z,13Z,16Z)); TG(18:0/24:0/18:3(9Z,12Z,15Z)); TG(18:0/24:0/18:4(6Z,9Z,12Z,15Z)); TG(18:0/24:0/20:4(8Z,11Z,14Z,17Z)); TG(18:0/24:0/20:5(5Z,8Z,11Z,14Z,17Z)); TG(18:0/24:0/22:5(7Z,10Z,13Z,16Z,19Z)); TG(18:0/24:0/22:6(4Z,7Z,10Z,13Z,16Z,19Z)); TG(18:0/24:0/O-18:0); TG(18:0/14:1(9Z)/18:0); TG(18:0/14:1(9Z)/20:0); TG(18:0/14:1(9Z)/22:0); TG(18:0/14:1(9Z)/24:0); TG(18:0/14:1(9Z)/14:1(9Z)); TG(18:0/14:1(9Z)/16:1(9Z)); TG(18:0/14:1(9Z)/18:1(11Z)); TG(18:0/14:1(9Z)/18:1(9Z)); TG(18:0/14:1(9Z)/20:1(11Z)); TG(18:0/14:1(9Z)/20:3(5Z,8Z,11Z)); TG(18:0/14:1(9Z)/22:1(13Z)); TG(18:0/14:1(9Z)/24:1(15Z)); TG(18:0/14:1(9Z)/18:2(9Z,12Z)); TG(18:0/14:1(9Z)/18:3(6Z,9Z,12Z)); TG(18:0/14:1(9Z)/20:2n6); TG(18:0/14:1(9Z)/20:3n6); TG(18:0/14:1(9Z)/20:4(5Z,8Z,11Z,14Z)); TG(18:0/14:1(9Z)/22:2(13Z,16Z)); TG(18:0/14:1(9Z)/22:4(7Z,10Z,13Z,16Z)); TG(18:0/14:1(9Z)/22:5(4Z,7Z,10Z,13Z,16Z)); TG(18:0/14:1(9Z)/18:3(9Z,12Z,15Z)); TG(18:0/14:1(9Z)/18:4(6Z,9Z,12Z,15Z)); TG(18:0/14:1(9Z)/20:4(8Z,11Z,14Z,17Z)); TG(18:0/14:1(9Z)/20:5(5Z,8Z,11Z,14Z,17Z)); TG(18:0/14:1(9Z)/22:5(7Z,10Z,13Z,16Z,19Z)); TG(18:0/14:1(9Z)/22:6(4Z,7Z,10Z,13Z,16Z,19Z)); TG(18:0/14:1(9Z)/O-18:0); TG(18:0/16:1(9Z)/18:0); TG(18:0/16:1(9Z)/20:0); TG(18:0/16:1(9Z)/22:0); TG(18:0/16:1(9Z)/24:0); TG(18:0/16:1(9Z)/14:1(9Z)); TG(18:0/16:1(9Z)/16:1(9Z)); TG(18:0/16:1(9Z)/18:1(11Z)); TG(18:0/16:1(9Z)/18:1(9Z)); TG(18:0/16:1(9Z)/20:1(11Z)); TG(18:0/16:1(9Z)/20:3(5Z,8Z,11Z)); TG(18:0/16:1(9Z)/22:1(13Z)); TG(18:0/16:1(9Z)/24:1(15Z)); TG(18:0/16:1(9Z)/18:2(9Z,12Z)); TG(18:0/16:1(9Z)/18:3(6Z,9Z,12Z)); TG(18:0/16:1(9Z)/20:2n6); TG(18:0/16:1(9Z)/20:3n6); TG(18:0/16:1(9Z)/20:4(5Z,8Z,11Z,14Z)); TG(18:0/16:1(9Z)/22:2(13Z,16Z)); TG(18:0/16:1(9Z)/22:4(7Z,10Z,13Z,16Z)); TG(18:0/16:1(9Z)/22:5(4Z,7Z,10Z,13Z,16Z)); TG(18:0/16:1(9Z)/18:3(9Z,12Z,15Z)); TG(18:0/16:1(9Z)/18:4(6Z,9Z,12Z,15Z)); TG(18:0/16:1(9Z)/20:4(8Z,11Z,14Z,17Z)); TG(18:0/16:1(9Z)/20:5(5Z,8Z,11Z,14Z,17Z)); TG(18:0/16:1(9Z)/22:5(7Z,10Z,13Z,16Z,19Z)); TG(18:0/16:1(9Z)/22:6(4Z,7Z,10Z,13Z,16Z,19Z)); TG(18:0/16:1(9Z)/O-18:0); TG(18:0/18:1(11Z)/18:0); TG(18:0/18:1(11Z)/20:0); TG(18:0/18:1(11Z)/22:0)